2-carboxy-1,4-naphthoquinol biosynthesis in an organism or community that the file does not name
Subsystem of GCA_900637515.1 (dienerlab/2026_strain_course), a genome-scale metabolic model of an organism or community that the file does not name. It holds 6 reactions and 4 genes.

reaction | equation | compartment | EC | gene rule | PMID
rxn04675_c0: menaquinone biosynthesis protein-related | H+ + 2-Oxoglutarate + Isochorismate -> CO2 + Pyruvate + SHCHC | cytosol | 2.2.1.9 | LR134375_1_345 | -
rxn02832_c0: (1R,6R)-6-hydroxy-2-succinylcyclohexa-2,4-diene-1-carboxylate hydrolyase (2-succinylbenzoate-forming) | SHCHC -> H2O + Succinylbenzoate | cytosol | 4.2.1.113 | LR134375_1_349 | -
rxn02831_c0: O-Succinylbenzoate:CoA ligase (AMP-forming) | ATP + CoA + Succinylbenzoate -> PPi + H+ + AMP + Succinylbenzoyl-CoA | cytosol | 6.2.1.26 | LR134375_1_348 | -
rxn02898_c0: O-Succinylbenzoyl-CoA 1,4-dihydroxy-2-naphthoate-lyase | Succinylbenzoyl-CoA -> CoA + 1-4-Dihydroxy-2-naphthoate | cytosol | 4.1.3.36 | LR134375_1_347 | -
rxn05024_c0: 4-(2-carboxyphenyl)-4-oxobutanoyl-CoA dehydratase (cyclizing) | H+ + Succinylbenzoyl-CoA -> H2O + 1,4-Dihydroxy-2-naphthoyl-CoA | cytosol | 4.1.3.36 | LR134375_1_347 | -
rxn11702_c0: 2-succinyl-5-enolpyruvyl-6-hydroxy-3-cyclohexene-1-carboxylate synthase | H+ + 2-Oxoglutarate + Isochorismate -> CO2 + 2-Succinyl-5-enolpyruvyl-6-hydroxy-3-cyclohexene-1-carboxylate | cytosol | 2.2.1.9 | LR134375_1_345 | -

Genes: LR134375_1_348, LR134375_1_349, LR134375_1_347, LR134375_1_345